De Novo Triacylglycerol Biosynthesis TG(a-25:0/10:0/21:0) (SMP0146733, PW148402)

Organism: Mus musculus
Category: Metabolite Pathway / Metabolic
Propagated by homology from PW039649

Description:
A triglyceride (TG, triacylglycerol, TAG, or triacylglyceride) is an ester derived from glycerol and three fatty acids. Triglycerides are the main constituents of body fat in humans and other animals, as well as vegetable fat. They are also present in the blood to enable the bidirectional transference of adipose fat and blood glucose from the liver, and are a major component of human skin oils. (Wikipedia) De novo biosynthesis of triglycerides is also known as the phosphatidic acid pathway, and it is mainly associated with the liver and adipose tissue. All membrane-localized enzymes are coloured dark green in the image. First, dihydroxyacetone phosphate (or glycerone phosphate) from glycolysis is used by the cytosolic enzyme glycerol-3-phosphate dehydrogenase [NAD(+)] to synthesize sn-glycerol 3-phosphate. Second, the mitochondrial outer membrane enzyme glycerol-3-phosphate acyltransferase esterifies an acyl-group to the sn-1 position of sn-glycerol 3-phosphate to form 1-acyl-sn-glycerol 3-phosphate (lysophosphatidic acid or LPA). The next three steps are localized to the endoplasmic reticulum membrane. The enzyme 1-acyl-sn-glycerol-3-phosphate acyltransferase converts LPA into phosphatidic acid (1,2-diacyl-sn-glycerol 3-phosphate) by esterifying an acyl-group to the sn-2 position of the glycerol backbone. Next, magnesium-dependent phosphatidate phosphatase catalyzes the conversion of phosphatidic acid into diacylglycerol. Last, the enzyme diacylglycerol O-acyltransferase synthesizes triacylglycerol from diacylglycerol and a fatty acyl-CoA.

Reactions among these elements:
1. Dihydroxyacetone phosphate + NADH => Glycerol 3-phosphate + NAD; enzyme: Glycerol-3-phosphate dehydrogenase [NAD(+)], cytoplasmic (Gpd1)
2. Anteisopentacosanoyl-CoA + Glycerol 3-phosphate => Coenzyme A + LysoPA(a-25:0/0:0); enzyme: Glycerol-3-phosphate acyltransferase (Gpam)
3. LysoPA(a-25:0/0:0) + Decanoyl-CoA => Coenzyme A + PA(a-25:0/10:0); enzyme: 1-Acyl-sn-glycerol-3-phosphate acyltransferase
4. PA(a-25:0/10:0) + Water => DG(a-25:0/10:0/0:0) + Phosphate; enzyme: Phosphatidate phosphatase
5. DG(a-25:0/10:0/0:0) + Heneicosanoyl-CoA => TG(a-25:0/10:0/21:0) + Coenzyme A; enzyme: Diacylglycerol O-acyltransferase

Proteins:
Glycerol-3-phosphate dehydrogenase [NAD(+)], cytoplasmic (Gpd1, P13707)

Metabolites:
Anteisopentacosanoyl-CoA; Coenzyme A; Decanoyl-CoA; DG(a-25:0/10:0/0:0); Dihydroxyacetone phosphate; Glycerol 3-phosphate; Heneicosanoyl-CoA; Hydrogen Ion; LysoPA(a-25:0/0:0); NAD; NADH; PA(a-25:0/10:0); Phosphate; TG(a-25:0/10:0/21:0); Water

References:
PMID 3027100, PMID 3755721, PMID 3015943, PMID 1721057, PMID 16682971, PMID 16141072, PMID 9299423, PMID 14656967, PMID 15367102, PMID 11792863, PMID 11138012, PMID 9789033